# beta-Alanine metabolism - Mycobacterium tuberculosis KZN 4207
KEGG pathway mtk00410
Organism: Mycobacterium tuberculosis KZN 4207 (Prokaryotes > Bacteria > Actinomycetota > Mycobacterium)
Projected from a reference pathway through KEGG orthologs, so not all of it need apply to this organism.
Class: Metabolism > Metabolism of other amino acids

## Reactions
Propenoyl-CoA <=> 3-Hydroxypropionyl-CoA. 3-Hydroxypropionyl-CoA <=> Propenoyl-CoA + H2O (R03045, EC 4.2.1.17). Catalysed by enoyl-CoA hydratase: TBSG_00935, TBSG_01498, TBSG_02521, TBSG_02934; 3-hydroxyacyl-CoA dehydrogenase / enoyl-CoA hydratase / 3-hydroxybutyryl-CoA epimerase: TBSG_03150.
3-Oxopropanoate => Acetyl-CoA. 3-Oxopropanoate + CoA + NAD+ <=> Acetyl-CoA + CO2 + NADH + H+ (R00705, EC 1.2.1.18, 1.2.1.27). Catalysed by malonate-semialdehyde dehydrogenase (acetylating) / methylmalonate-semialdehyde dehydrogenase: TBSG_00771.
3-Oxopropanoate => Acetyl-CoA. 3-Oxopropanoate + CoA + NADP+ <=> Acetyl-CoA + CO2 + NADPH + H+ (R00706, EC 1.2.1.18). Catalysed by malonate-semialdehyde dehydrogenase (acetylating) / methylmalonate-semialdehyde dehydrogenase: TBSG_00771.
beta-Alanine <=> 3-Oxopropanoate. beta-Alanine + 2-Oxoglutarate <=> 3-Oxopropanoate + L-Glutamate (R00908, EC 2.6.1.19). Catalysed by 4-aminobutyrate aminotransferase / (S)-3-amino-2-methylpropionate transaminase / 5-aminovalerate transaminase: TBSG_01393.
beta-Alanine => Pantothenate. ATP + (R)-Pantoate + beta-Alanine <=> AMP + Diphosphate + Pantothenate (R02473, EC 6.3.2.1). Catalysed by pantoate--beta-alanine ligase: TBSG_03667.
L-Aspartate => beta-Alanine. L-Aspartate <=> beta-Alanine + CO2 (R00489, EC 4.1.1.11, 4.1.1.15). Catalysed by aspartate 1-decarboxylase: TBSG_03666; glutamate decarboxylase: TBSG_03502.
3-Aminopropanal => beta-Alanine. 3-Aminopropanal + NAD+ + H2O <=> beta-Alanine + NADH + H+ (R00904, EC 1.2.1.3). Catalysed by aldehyde dehydrogenase (NAD+): TBSG_00150, TBSG_00226, TBSG_00788.
4-Aminobutyraldehyde => 4-Aminobutanoate. 4-Aminobutyraldehyde + NAD+ + H2O <=> 4-Aminobutanoate + NADH + H+ (R02549, EC 1.2.1.3). Catalysed by aldehyde dehydrogenase (NAD+): TBSG_00150, TBSG_00226, TBSG_00788.

## Compounds on the reference map, across all species
Acetyl-CoA; L-Aspartate; Malonyl-CoA; beta-Alanine; Propanoyl-CoA; Uracil; L-Histidine; 3-Oxopropanoate; Spermidine; 4-Aminobutanoate; Malonate; Carnosine; 5,6-Dihydrouracil; 4-Aminobutyraldehyde; Spermine; Propynoate; Pantothenate; Propenoyl-CoA; 1,3-Diaminopropane; 3-Hydroxypropanoate; N-Acetyl-beta-alanine; beta-Alanyl-N(pi)-methyl-L-histidine; beta-Alanyl-CoA; 3-Ureidopropionate; D-4'-Phosphopantothenate; Quinolinate; beta-Alanyl-L-arginine; beta-Alanyl-L-lysine; 3-Aminopropanal; 3-Hydroxypropionyl-CoA; beta-Nitropropanoate; 3-Aminopropiononitrile

## Related pathways
Fatty acid biosynthesis; Pyrimidine metabolism; Alanine, aspartate and glutamate metabolism; Arginine and proline metabolism; Cyanoamino acid metabolism; Propanoate metabolism; Pantothenate and CoA biosynthesis
